Nicotinate and nicotinamide metabolism in Candidatus Burkholderia crenata
Subsystem of 1074049.0 (lanl/friendlyNets), a genome-scale metabolic model of Candidatus Burkholderia crenata. It holds 13 reactions and 11 genes.
The model file names no subsystems; reactions are grouped by the subsystem or pathway that their identifiers have in BiGG, VMH, KEGG or MetaCyc, so a group may be only a fragment of its pathway.

1. Nicotinamide ribonucleotide phosphohydrolase (rxn01670_c0), EC 3.1.3.5
   Nicotinamide ribonucleotide + H2O → N-Ribosylnicotinamide + Phosphate  (cytosol)
   Genes: WP_050381266.1

2. Nicotinamide-D-ribonucleotide amidohydrolase (rxn01669_c0), EC 3.5.1.42
   H2O + Nicotinamide ribonucleotide ⇌ NH3 + Nicotinate ribonucleotide  (cytosol)
   Genes: WP_050382219.1

3. Nicotinate D-ribonucleotide phosphohydrolase (rxn02400_c0), EC 3.1.3.5
   Nicotinate ribonucleotide + H2O → Nicotinate D-ribonucleoside + Phosphate  (cytosol)
   Genes: WP_050381266.1 or WP_050382101.1

4. ATP:nicotinamide-nucleotide adenylyltransferase (rxn02155_c0), EC 2.7.7.1, 2.7.7.18
   ATP + Nicotinate ribonucleotide ⇌ Deamido-NAD + PPi  (cytosol)
   Genes: WP_082191755.1

5. deamido-NAD+:ammonia ligase (AMP-forming) (rxn00138_c0), EC 6.3.1.5, 6.3.5.1
   ATP + NH3 + Deamido-NAD → NAD + PPi + AMP + 2 H+  (cytosol)
   Genes: WP_050382598.1

6. Nicotinate D-ribonucleotide:diphosphate phosphoribosyltransferase (rxn01265_c0), EC 2.4.2.11
   PPi + Nicotinate ribonucleotide ⇌ PRPP + Niacin  (cytosol)
   Genes: WP_050381100.1

7. Nicotinate-nucleotide:pyrophosphate phosphoribosyltransferase (carboxylating) (rxn02402_c0), EC 2.4.2.19
   H+ + PRPP + Quinolinate → CO2 + PPi + Nicotinate ribonucleotide  (cytosol)
   Genes: WP_050382715.1

8. nicotinic acid mononucleotide pyrophosphorylase (rxn08981_c0), EC 2.4.2.11, 6.3.4.21
   H2O + ATP + PRPP + Niacin → ADP + Phosphate + PPi + H+ + Nicotinate ribonucleotide  (cytosol)
   Genes: WP_050381100.1

9. Nicotinamide amidohydrolase (rxn00938_c0), EC 3.5.1.19, 3.5.1.4
   Nicotinamide + H2O → Niacin + NH3  (cytosol)
   Genes: WP_050382116.1

10. ATP:nicotinamide-nucleotide adenylyltransferase (rxn00105_c0), EC 2.7.7.1, 2.7.7.18
   ATP + Nicotinamide ribonucleotide → NAD + PPi  (cytosol)
   Genes: WP_082191755.1

11. ATP:NAD+ 2'-phosphotransferase (rxn00077_c0), EC 2.7.1.23
   ATP + NAD → NADP + ADP + H+  (cytosol)
   Genes: WP_050381344.1

12. L-aspartate:oxygen oxidoreductase (rxn00338_c0), EC 1.4.3.16
   O2 + L-Aspartate → H2O2 + H+ + Iminoaspartate  (cytosol)
   Genes: WP_050381942.1

13. glycerone phosphate:iminosuccinate alkyltransferase (cyclizing) (rxn02988_c0), EC 2.5.1.72
   Glycerone-phosphate + Iminoaspartate → Quinolinate + 2 H2O + Phosphate  (cytosol)
   Genes: WP_050382717.1